1522315.4 (emmamglass/ProbioticsAndWomensHealth): Glutathione metabolism
Organism: Numidum massiliense
10 reactions and 10 genes.
The model file names no subsystems; reactions are grouped by the subsystem or pathway that their identifiers have in BiGG, VMH, KEGG or MetaCyc, so a group may be only a fragment of its pathway.
The model names genes by KEGG entries, such as ntr:B0W44_03840. These are probably homologs, not this organism's own genes.

- NADP + Isocitrate => NADPH + CO2 + 2-Oxoglutarate in the cytosol. Isocitrate Dehydrogenase (Nadp+) (EC 1.1.1.42), encoded by ntr:B0W44_03840.
- Cadaverine + S-Adenosylmethioninamine <=> Aminopropylcadaverine + H+ + 5-Methylthioadenosine in the cytosol. S-adenosylmethioninamine:cadaverine 3-aminopropyltransferase (EC 2.5.1.16), encoded by anx:ACH33_00815 or tvu:AB849_005085.
- R-S-Glutathione + H2O <=> R-S-Cysteinylglycine + L-Glutamate in the cytosol. (5-Glutamyl)-peptide:amino-acid 5-glutamyltransferase (EC 2.3.2.2), encoded by ntr:B0W44_08545 or bfd:NCTC4823_03778 or bmd:BMD_1095.
- H2O + GSH <=> L-Glutamate + Cys-Gly in the cytosol. Glutathione Gamma-Glutamylaminopeptidase (EC 2.3.2.2, 3.4.19.13), encoded by ntr:B0W44_08545 or bfd:NCTC4823_03778 or bmd:BMD_1095.
- Cys-Gly + H2O <=> Glycine + L-Cysteine in the cytosol. L-cysteinylglycine dipeptidase (EC 3.4.11.1, 3.4.11.2, 3.4.11.23), encoded by pbk:Back11_51690 or agv:OJF2_74320.
- R-S-Cysteinylglycine + H2O <=> R-S-Alanine + Glycine in the cytosol. Cytosol Aminopeptidase (EC 3.4.11.1, 3.4.11.2, 3.4.11.23), encoded by pbk:Back11_51690 or agv:OJF2_74320.
- L-Amino acid + GSH <=> (5-L-Glutamyl)-L-amino acid + Cys-Gly in the cytosol. Glutathione:L-Amino-Acid 5-Glutamyltransferase (EC 2.3.2.2), encoded by ntr:B0W44_08545 or bfd:NCTC4823_03778 or bmd:BMD_1095.
- (5-L-Glutamyl)-L-amino acid <=> 5-Oxoproline + L-Amino acid in the cytosol. (5-L-Glutamyl)-L-amino-acid 5-glutamyltransferase (cyclizing) (EC 2.3.2.4), encoded by ccl:Clocl_1731.
- gamma-Glutamylcysteine => 5-Oxoproline + L-Cysteine in the cytosol. (5-L-Glutamyl)-L-amino-acid 5-glutamyltransferase (cyclizing) (EC 2.3.2.4), encoded by ccl:Clocl_1731.
- H2O2 + 2 GSH => 2 H2O + Oxidized glutathione in the cytosol. GLUTATHIONE PEROXIDASE 6 (EC 1.11.1.9), encoded by pdr:H681_20020.

Genes: ntr:B0W44_03840, anx:ACH33_00815, tvu:AB849_005085, pbk:Back11_51690, agv:OJF2_74320, ntr:B0W44_08545, bfd:NCTC4823_03778, bmd:BMD_1095, ccl:Clocl_1731, pdr:H681_20020